One subsystem of GCF_020709535.1 (pascalaldo/bigg_models_data), a genome-scale metabolic model of an organism or community that the file does not name: 3 reactions and 2 genes.
The model file names no subsystems; reactions are grouped by the subsystem or pathway that their identifiers have in BiGG, VMH, KEGG or MetaCyc, so a group may be only a fragment of its pathway.

1. Adenylate kinase (d form)
   DAMP + DATP <-> 2 DADP  (cytosol)
   Genes: CLOINNGCF_020709535_19445

2. ADPglucose diphosphatase, EC 3.6.1.13, 3.6.1.21, 3.6.1.9
   ADPglucose + H2O -> AMP + D-Glucose 1-phosphate + 2 H+  (cytosol)

3. Nucleoside-diphosphate kinase (ATP dIDP), EC 2.7.4.6
   ATP + DIDP; 2'-deoxyinosine-5'-diphosphate(3-) <-> ADP + DITP(4-)  (cytosol)
   Genes: CLOINNGCF_020709535_05875

Genes: CLOINNGCF_020709535_19445, CLOINNGCF_020709535_05875

Subsystem: Nucleotides